One subsystem of AGORA2 Bacillus cereus R309803, a genome-scale metabolic model of Bacillus cereus R309803, version 2.01: 38 reactions and 78 genes.

1. 2-Hydroxy-3-keto-5-methylthiopentenyl-1-phosphate isomerase, EC 5.3.2.5
   2-Hydroxy-3-keto-5-methylthiopentenyl-1-phosphate => 2,3-diketo-5-methylthio-1-phosphopentane  (cytosol)
   Genes: BCERE0009_RS19265 or WP_000014213.1

2. Acireductone Synthase (Homo Sapiens)
   2,3-diketo-5-methylthio-1-phosphopentane + H2O => 1,2-Dihydroxy-5-(Methylthio)Pent-1-En-3-One + H+ + phosphate  (cytosol)
   Genes: WP_000027486.1 or BCERE0009_RS19260

3. Acireductone Dixoygenase 1 (Homo Sapiens)
   1,2-Dihydroxy-5-(Methylthio)Pent-1-En-3-One + O2 => 2-keto-4-methylthiobutyrate + Formate + H+  (cytosol)
   Genes: BCERE0009_RS19250

4. 2-keto-4-methylthiobutyrate transamination, EC 2.6.1.5, 2.6.1.57
   2-keto-4-methylthiobutyrate + L-glutamate => 2-Oxoglutarate + L-methionine  (cytosol)
   Genes: BCERE0009_RS19270

5. Methionine Adenosyltransferase, EC 2.5.1.6
   ATP + H2O + L-methionine => S-Adenosyl-L-methionine + phosphate + Diphosphate  (cytosol)
   Genes: BCERE0009_RS22470

6. Methyltransferase, EC 2.1.1.-
   5 Methyltetrahydropteroyltri L glutamate + S-Adenosyl-L-homocysteine + H+ <=> S-Adenosyl-L-methionine + Tetrahydropteroyltri L glutamate  (cytosol)
   Genes: BCERE0009_RS19440

7. S-Adenosyl-L-methionine DNA cytosine-5--methyltransferase
   S-Adenosyl-L-methionine + DNA cytosine => S-Adenosyl-L-homocysteine + DNA 5-methylcytosine + H+  (cytosol)
   Genes: BCERE0009_RS20415 or BCERE0009_RS10890

8. Adenosylhomocysteinase, EC 3.3.1.1
   S-Adenosyl-L-homocysteine + H2O <=> Adenosine + L-homocysteine  (cytosol)
   Genes: WP_001007293.1 or WP_000798740.1 or WP_000816777.1 or BCERE0009_RS07290 or WP_000589748.1 or BCERE0009_RS13270 or WP_000709856.1 or BCERE0009_RS07480 or WP_000184660.1 or WP_001006710.1 or WP_000806330.1 or WP_000844902.1 or BCERE0009_RS24115 or BCERE0009_RS13265 or BCERE0009_RS01415

9. O-Acetyl-L-homoserine acetate-lyase, EC 2.5.1.49
   O-Acetyl-L-homoserine + Reduced thioredoxin + thiosulfate(2-) <=> Acetate + H+ + L-homocysteine + Sulfite + Oxidized thioredoxin  (cytosol)
   Genes: BCERE0009_RS19825 or BCERE0009_RS25585

10. cysteine synthase (Thiosulfate), EC 2.5.1.47
   O-Acetyl-L-serine + Reduced thioredoxin + thiosulfate(2-) <=> Acetate + L-cysteine + H+ + Sulfite + Oxidized thioredoxin  (cytosol)
   Genes: BCERE0009_RS14395 or WP_001103872.1 or WP_000638691.1 or BCERE0009_RS00300 or BCERE0009_RS08275

11. Cysteine Desulfhydrase, EC 4.4.1.1
   L-cysteine + H2O => Hydrogen sulfide + Ammonium + Pyruvate  (cytosol)
   Genes: BCERE0009_RS20400 or (WP_001201903.1 or BCERE0009_RS19820 or WP_000122275.1 or WP_001175865.1 or BCERE0009_RS23280)

12. O-acetylhomoserine (thiol)-lyase, EC 2.5.1.49
   O-Acetyl-L-homoserine + Hydrogen sulfide => Acetate + H+ + L-homocysteine  (cytosol)
   Genes: 526968.3.5637.peg

13. Cystathionine Beta-Synthase, EC 4.2.1.22
   L-homocysteine + L-serine => L-cystathionine + H2O  (cytosol)
   Genes: 526968.3.1942_5.peg or 526968.3.4533_8.peg or 526968.3.644_5.peg

14. Cystathionine G-Lyase, EC 4.4.1.1
   L-cystathionine + H2O => 2-Oxobutanoate + L-cysteine + Ammonium  (cytosol)
   Genes: BCERE0009_RS20400

15. O-Acetyl-L-homoserine succinate-lyase (adding cysteine), EC 2.5.1.48
   O-Acetyl-L-homoserine + L-cysteine => Acetate + L-cystathionine + H+  (cytosol)
   Genes: 526968.3.4415.peg

16. cystathionine b-lyase, EC 4.4.1.8
   L-cystathionine + H2O => L-homocysteine + Ammonium + Pyruvate  (cytosol)
   Genes: 526968.3.4414_18.peg

17. Methionine Synthase, EC 2.1.1.13
   5-Methyltetrahydrofolate + L-homocysteine => H+ + L-methionine + 5,6,7,8-Tetrahydrofolate  (cytosol)
   Genes: 526968.3.4417.peg

18. methionine g lyase, EC 4.4.1.11
   H2O + L-methionine => 2-Oxobutanoate + Methanethiol + Ammonium  (cytosol)
   Genes: WP_001054063.1

19. L-methionine methanethiol-lyase
   L-methionine <=> 2-Aminobut-2-enoate + Methanethiol  (cytosol)
   Genes: WP_001054063.1

20. L-methionine-S-oxide reductase, reversible, EC 1.8.4.13, 1.8.4.14
   L-Methionine Sulfoxide + Reduced thioredoxin <=> H2O + L-methionine + Oxidized thioredoxin  (cytosol)
   Genes: BCERE0009_RS08330 or BCERE0009_RS25730

21. 5 methyltetrahydropteroyltriglutamate homocysteine S methyltransferase, EC 2.1.1.14
   5 Methyltetrahydropteroyltri L glutamate + L-homocysteine => L-methionine + Tetrahydropteroyltri L glutamate  (cytosol)
   Genes: 526968.3.4335_18.peg

22. 3-sulfolactate bisulfite-lyase
   3-Sulfolactate <=> H+ + Pyruvate + Sulfite  (cytosol)
   Genes: BCERE0009_RS24635 or BCERE0009_RS26545 or BCERE0009_RS03420 or WP_000450818.1

23. 3-Mercaptopyruvate:Cyanide Sulfurtransferase, EC 2.8.1.2
   3-mercaptopyruvate + Sulfite => Pyruvate + thiosulfate(2-)  (cytosol)
   Genes: BCERE0009_RS18870

24. O-succinylhomoserine lyase reversible, EC 4.2.99.9
   L-cysteine + O-Succinyl-L-homoserine <=> L-cystathionine + H+ + Succinate  (cytosol)
   Genes: WP_000103886.1 or BCERE0009_RS19825

25. cysteine synthase, EC 2.5.1.47
   O-Acetyl-L-serine + Hydrogen sulfide => Acetate + L-cysteine + H+  (cytosol)
   Genes: 526968.3.1942_5.peg or 526968.3.4533_8.peg or 526968.3.644_5.peg

26. O-succinylhomoserine lyase (H2S), irreversible, EC 4.2.99.9
   Hydrogen sulfide + O-Succinyl-L-homoserine => H+ + L-homocysteine + Succinate  (cytosol)
   Genes: BCERE0009_RS25585

27. S-adenosylhomocysteine nucleosidase reversible, EC 3.2.2.9
   S-Adenosyl-L-homocysteine + H2O <=> Adenine + S-Ribosyl-L-homocysteine  (cytosol)
   Genes: (WP_000845147.1 or BCERE0009_RS11365 or BCERE0009_RS12890 or WP_033665147.1 or BCERE0009_RS20410) and (BCERE0009_RS12890 or BCERE0009_RS20410 or WP_000742452.1 or BCERE0009_RS11365)

28. S-ribosylhomocysteine cleavage enzyme, EC 4.4.1.21
   S-Ribosyl-L-homocysteine => 4,5-dihydroxy-2,3-pentanedione + L-homocysteine  (cytosol)
   Genes: WP_001141371.1 or BCERE0009_RS22780

29. S-adenosyl-L-methionine:(S)-corytuberine N-methyltransferase
   S-Adenosyl-L-methionine + (S)-Corytuberine <=> S-Adenosyl-L-homocysteine + Magnoflorine  (cytosol)
   Genes: BCERE0009_RS05510 or WP_000428844.1

30. S-adenosyl-L-methionine:S-adenosyl-L-methionine 3-amino-3-carboxypropyltransferase
   3 S-Adenosyl-L-methionine <=> 3 5-Methylthioadenosine + 4 H+ + Nicotianamine  (cytosol)
   Genes: BCERE0009_RS08275 or BCERE0009_RS00300 or WP_001103872.1 or BCERE0009_RS14395 or WP_000638691.1

31. homoserine O-trans-acetylase, EC 2.3.1.31
   Acetyl-CoA + L-homoserine <=> O-Acetyl-L-homoserine + CoA  (cytosol)
   Genes: 526968.3.4959.peg

32. homoserine O-succinyltransferase, EC 2.3.1.46
   L-homoserine + Succinyl-CoA => CoA + O-Succinyl-L-homoserine  (cytosol)
   Genes: 526968.3.5636.peg

33. O-succinylhomoserine lyase (elimination)
   H2O + O-Succinyl-L-homoserine => 2-Oxobutanoate + H+ + Ammonium + Succinate  (cytosol)
   Genes: BCERE0009_RS19825 or WP_000103886.1

34. 3-Mercaptolactate:NAD+ Oxidoreductase, EC 1.1.1.27
   3-Mercaptolactate + NAD+ <=> H+ + 3-mercaptopyruvate + NADH  (cytosol)
   Genes: WP_000828232.1 or WP_000715324.1 or BCERE0009_RS08905 or BCERE0009_RS23180 or WP_000715331.1 or BCERE0009_RS23815

35. 3-Mercaptopyruvate Sulfurtransferase, EC 2.8.1.2
   hydrogen cyanide + 3-mercaptopyruvate => H+ + Pyruvate + thiocyanate  (cytosol)
   Genes: BCERE0009_RS18870

36. RE3009C
   Phosphoadenosine phosphosulfate + Reduced thioredoxin => 2 H+ + adenosine 3,5-bismonophosphate(4-) + Sulfite + Oxidized thioredoxin  (cytosol)
   Genes: BCERE0009_RS07055 and BCERE0009_RS07055

37. Serine acetyltransferase (EC 2.3.1.30)
   Acetyl-CoA + L-serine => O-Acetyl-L-serine + CoA  (cytosol)
   Genes: 526968.3.1511_1.peg or 526968.3.4122_3.peg

38. L-Serine Ammonia-Lyase Ec:4.3.1.17
   L-serine => Ammonium + Pyruvate  (cytosol)
   Genes: BCERE0009_RS18760 and BCERE0009_RS18755

Subsystem: Methionine and cysteine metabolism